One subsystem of TRUNC_070 (petemeng/metagenomics-best-practices), a genome-scale metabolic model of an organism or community that the file does not name: 14 reactions and 4 genes.

1. glycine:oxygen oxidoreductase (deaminating), EC 1.4.3.3, 1.4.3.19
   H2O + O2 + Glycine → H2O2 + Glyoxalate + NH3  (cytosol)
   KEGG R00366; MetaNetX MNXR100352

2. D-Ornithine:oxygen oxidoreductase (deaminating), EC 1.4.3.3, 1.4.3.19
   H2O + O2 + D-Ornithine → H2O2 + NH3 + 2-Oxo-5-aminovalerate  (cytosol)
   KEGG R02457; MetaNetX MNXR97759

3. D-Proline:oxygen oxidoreductase (deaminating), EC 1.4.3.3, 1.4.3.19
   O2 + D-Proline → H+ + H2O2 + 1-Pyrroline-2-carboxylate  (cytosol)
   KEGG R02894; MetaNetX MNXR107807

4. D-Arginine:oxygen oxidoreductase (deaminating), EC 1.4.3.3, 1.4.3.19
   H2O + O2 + D-Arginine → H2O2 + NH3 + 2-Oxo-5-guanidinopentanoate  (cytosol)
   KEGG R02923; MetaNetX MNXR97150

5. cis-4-Hydroxy-D-proline:oxygen oxidoreductase (deaminating), EC 1.4.3.3, 1.4.3.19
   O2 + cis-4-Hydroxy-D-proline → H+ + H2O2 + 1-Pyrroline-4-hydroxy-2-carboxylate  (cytosol)
   KEGG R04221; MetaNetX MNXR108742

6. D-alanine:oxygen oxidoreductase (deaminating), EC 1.4.3.3, 1.4.3.19
   H2O + O2 + D-Alanine → Pyruvate + H2O2 + NH3  (cytosol)
   KEGG R05861; MetaNetX MNXR97134

7. 1-Deoxy-D-xylulose-5-phosphate pyruvate-lyase (carboxylating), EC 2.2.1.7
   Pyruvate + H+ + Glyceraldehyde3-phosphate → CO2 + 1-deoxy-D-xylulose5-phosphate  (cytosol)
   Genes: TRUNC_070__k141_40894_17
   KEGG R05636; MetaNetX MNXR97831

8. sarcosine:oxygen oxidoreductase (deaminating), EC 1.4.3.3, 1.4.3.19
   H2O + O2 + Sarcosine → H2O2 + Glyoxalate + Methanamine  (cytosol)
   Genes: TRUNC_070__k141_21507_60
   KEGG R05862; MetaNetX MNXR109895

9. N-ethylglycine:oxygen oxidoreductase (deaminating), EC 1.4.3.3, 1.4.3.19
   H2O + O2 + N-Ethylglycine → H2O2 + Glyoxalate + Ethylamine  (cytosol)
   Genes: TRUNC_070__k141_21507_60
   KEGG R05863; MetaNetX MNXR109896

10. cephalosporin C:oxygen oxidoreductase (deaminating), EC 1.4.3.3, 1.4.3.19
   H2O + O2 + Cephalosporin C → H2O2 + NH3 + 7-(5-Carboxyl-5-oxopentanyl)aminocephalosporinate  (cytosol)
   KEGG R07400; MetaNetX MNXR111049

11. D-Amino-acid:oxygen oxidoreductase (deaminating), EC 1.4.3.3, 1.4.3.19
   H+ + H2O + O2 + D-Amino acid → H2O2 + NH3 + 2-Oxo acid  (cytosol)
   KEGG R01340; MetaNetX MNXR106934

12. glycine oxidase, EC 1.4.3.3, 1.4.3.19
   O2 + Glycine → H+ + H2O2 + Iminoglycine  (cytosol)
   Genes: TRUNC_070__k141_21507_60

13. RXN-9787, EC 2.8.1.7
   L-Cysteine + a [ThiI sulfur-carrier protein]-L-cysteine → L-Alanine + a ThiI persulfide  (cytosol)
   Genes: TRUNC_070__k141_21507_137 or TRUNC_070__k141_50134_76

14. RXN-9788, EC 2.8.1.7
   2 Reducedferredoxin + a ThiI persulfide + Adenylated-ThiS-Proteins → AMP + 2 Oxidizedferredoxin + a [ThiI sulfur-carrier protein]-L-cysteine + C-terminal Gly-NH-CH(2)-C(O)SH residue  (cytosol)
   Genes: TRUNC_070__k141_21507_137 or TRUNC_070__k141_50134_76

Genes: TRUNC_070__k141_40894_17, TRUNC_070__k141_21507_60, TRUNC_070__k141_21507_137, TRUNC_070__k141_50134_76

Subsystem: thiazole component of thiamine diphosphate biosynthesis II